# Metabolic pathways - Janthinobacterium agaricidamnosum (part 7 of 8)
KEGG pathway jag01100
Organism: Janthinobacterium agaricidamnosum (Prokaryotes > Bacteria > Betaproteobacteria > Janthinobacterium)
The steps and any description are KEGG's general ones. This genome's genes are matched to them by orthology.

## Further reactions
* Chitin <=> Chitobiose. Chitin + H2O <=> Chitobiose + Chitin (R02334, EC 3.2.1.14). Catalysed by chitinase: endo_I, GJA_3469, chiA, GJA_4156.
* Chitobiose <=> N-Acetyl-D-glucosamine. Chitobiose + H2O <=> 2 N-Acetyl-D-glucosamine (R00022, EC 3.2.1.52). Catalysed by beta-N-acetylhexosaminidase: GJA_350.
* Uroporphyrinogen I <=> Coproporphyrinogen I. Uroporphyrinogen I <=> Coproporphyrinogen I + 4 CO2 (R04972, EC 4.1.1.37). Catalysed by uroporphyrinogen decarboxylase: hemE.
* Heme <=> Heme O. Heme + H2O + trans,trans-Farnesyl diphosphate <=> Heme O + Diphosphate (R07411, EC 2.5.1.141). Catalysed by heme o synthase: cyoE (GJA_4520).
* Heme O <=> Heme A. Heme O + H2O + 2 Acceptor <=> Heme A + 2 Reduced acceptor (R07412, EC 1.17.99.9). Catalysed by heme a synthase: GJA_4521.
* Hydroxyproline <=> L-1-Pyrroline-3-hydroxy-5-carboxylate. Hydroxyproline + NAD+ <=> L-1-Pyrroline-3-hydroxy-5-carboxylate + NADH + H+ (R03291, EC 1.5.1.2). Catalysed by pyrroline-5-carboxylate reductase: proC.
* Hydroxyproline <=> L-1-Pyrroline-3-hydroxy-5-carboxylate. Hydroxyproline + NADP+ <=> L-1-Pyrroline-3-hydroxy-5-carboxylate + NADPH + H+ (R03293, EC 1.5.1.2). Catalysed by pyrroline-5-carboxylate reductase: proC.
* alpha-D-Ribose 1-phosphate <=> D-Ribose 5-phosphate (R01057, EC 5.4.2.2, 5.4.2.7). Catalysed by phosphoglucomutase: pgm; phosphopentomutase: deoB (GJA_4415); phosphomannomutase / phosphoglucomutase: GJA_788.
* UMP <=> UTP. UTP + H2O <=> UMP + Diphosphate (R00662, EC 3.6.1.-). Catalysed by nucleoside triphosphate pyrophosphatase: maf; UTP pyrophosphatase: GJA_1382.
* UMP <=> Uridine. UMP + H2O <=> Uridine + Orthophosphate (R00963, EC 3.1.3.5). Catalysed by 5'-nucleotidase: GJA_2150, GJA_4429; 5'/3'-nucleotidase: surE.
* UMP <=> Uracil. UMP + Diphosphate <=> Uracil + 5-Phospho-alpha-D-ribose 1-diphosphate (R00966, EC 2.4.2.9). Catalysed by uracil phosphoribosyltransferase: upp (GJA_2261); pyrimidine operon attenuation protein / uracil phosphoribosyltransferase: GJA_776.
* UMP <=> Uridine. UTP + Uridine <=> UDP + UMP (R00967). Catalysed by uridine kinase: udk.
* UMP <=> Uridine. GTP + Uridine <=> GDP + UMP (R00968, EC 2.7.1.48). Catalysed by uridine kinase: udk.
* UMP <=> Uridine. ITP + Uridine <=> IDP + UMP (R00970). Catalysed by uridine kinase: udk.
* UMP <=> Uridine. dGTP + Uridine <=> dGDP + UMP (R01880). Catalysed by uridine kinase: udk.
* UMP <=> Uridine. dTTP + Uridine <=> dTDP + UMP (R02097). Catalysed by uridine kinase: udk.
* UMP <=> Uridine. dCTP + Uridine <=> dCDP + UMP (R02327). Catalysed by uridine kinase: udk.
* UMP <=> Uridine. dUTP + Uridine <=> dUDP + UMP (R02332). Catalysed by uridine kinase: udk.
* UMP <=> Uracil. UMP + H2O <=> Uracil + D-Ribose 5-phosphate (R12955, EC 3.2.2.10). Catalysed by pyrimidine/purine-5'-nucleotide nucleosidase: GJA_2165.
* Riboflavin <=> FMN. FMN + H2O <=> Riboflavin + Orthophosphate (R00548, EC 3.1.3.102). Catalysed by FMN hydrolase / 5-amino-6-(5-phospho-D-ribitylamino)uracil phosphatase: GJA_393.
* Thiamin diphosphate <=> Thiamin monophosphate. Thiamin diphosphate + H2O <=> Thiamin monophosphate + Orthophosphate (R00615, EC 3.6.1.-). Catalysed by ribosome biogenesis GTPase / thiamine phosphate phosphatase: rsgA.
* Thiamin diphosphate <=> Thiamin triphosphate. Thiamin diphosphate + ADP <=> Thiamin triphosphate + AMP (R11319, EC 2.7.4.3). Catalysed by adenylate kinase: adk.
* 1-Phosphatidyl-D-myo-inositol <=> Inositol 1-phosphate. 1-Phosphatidyl-D-myo-inositol + H2O <=> Inositol 1-phosphate + 1,2-Diacyl-sn-glycerol (R03332, EC 3.1.4.3). Catalysed by phospholipase C: GJA_4137.
* Inositol 1-phosphate <=> myo-Inositol. Inositol 1-phosphate + H2O <=> myo-Inositol + Orthophosphate (R01185, EC 3.1.3.25). Catalysed by myo-inositol-1(or 4)-monophosphatase: GJA_1373.
* myo-Inositol <=> 2,4,6/3,5-Pentahydroxycyclohexanone. myo-Inositol + NAD+ <=> 2,4,6/3,5-Pentahydroxycyclohexanone + NADH + H+ (R01183, EC 1.1.1.18). Catalysed by myo-inositol 2-dehydrogenase / D-chiro-inositol 1-dehydrogenase: idhA (GJA_2990), GJA_2991.
* 2,4,6/3,5-Pentahydroxycyclohexanone <=> 3D-3,5/4-Trihydroxycyclohexane-1,2-dione. 2,4,6/3,5-Pentahydroxycyclohexanone <=> 3D-3,5/4-Trihydroxycyclohexane-1,2-dione + H2O (R02782, EC 4.2.1.44). Catalysed by inosose dehydratase: GJA_2983.
* 3D-3,5/4-Trihydroxycyclohexane-1,2-dione <=> 5-Deoxy-D-glucuronate. 3D-3,5/4-Trihydroxycyclohexane-1,2-dione + H2O <=> 5-Deoxy-D-glucuronate (R08603, EC 3.7.1.22). Catalysed by 3D-(3,5/4)-trihydroxycyclohexane-1,2-dione acylhydrolase (decyclizing): GJA_2984.
* 5-Deoxy-D-glucuronate <=> 2-Deoxy-5-keto-D-gluconic acid (R08503, EC 5.3.1.30). Catalysed by 5-deoxy-glucuronate isomerase: GJA_2982.
* Menaquinone <=> Menaquinol. Menaquinone + H+ + NADH <=> Menaquinol + NAD+ (R02964, EC 1.6.5.2). Catalysed by NAD(P)H dehydrogenase (quinone): GJA_1440, wrbA (GJA_2247), GJA_2468; NAD(P)H dehydrogenase (quinone): GJA_1535, qorB (GJA_3132).
* 2-Polyprenyl-6-methoxyphenol <=> 2-Polyprenyl-6-methoxy-1,4-benzoquinone. 2-Polyprenyl-6-methoxyphenol + Oxygen <=> 2-Polyprenyl-6-methoxy-1,4-benzoquinone + H2O (R08773, EC 1.14.13.-). Catalysed by 2-octaprenyl-6-methoxyphenol hydroxylase: GJA_369.
* 2-Polyprenyl-6-methoxy-1,4-benzoquinone <=> 2-Polyprenyl-3-methyl-6-methoxy-1,4-benzoquinone. 2-Polyprenyl-6-methoxy-1,4-benzoquinone + S-Adenosyl-L-methionine <=> 2-Polyprenyl-3-methyl-6-methoxy-1,4-benzoquinone + S-Adenosyl-L-homocysteine (R08774). Catalysed by demethylmenaquinone methyltransferase / 2-methoxy-6-polyprenyl-1,4-benzoquinol methylase: GJA_4854.
* 2-Polyprenyl-3-methyl-6-methoxy-1,4-benzoquinone <=> 2-Polyprenyl-3-methyl-5-hydroxy-6-methoxy-1,4-benzoquinone. 2-Polyprenyl-3-methyl-6-methoxy-1,4-benzoquinone + Reduced acceptor + Oxygen <=> 2-Polyprenyl-3-methyl-5-hydroxy-6-methoxy-1,4-benzoquinone + Acceptor + H2O (R08775, EC 1.14.13.-). Catalysed by 3-demethoxyubiquinol 3-hydroxylase: coq7.
* Links Ubiquinol and Ubiquinone. 2 Ubiquinol + Oxygen + 4 H+ <=> 2 Ubiquinone + 2 H2O + 4 H+ (R11325, EC 7.1.1.7). Catalysed by cytochrome bd ubiquinol oxidase subunit I: GJA_2939; cytochrome bd ubiquinol oxidase subunit II: cydB (GJA_2938).
* Links Ubiquinol and Ubiquinone. 2 Ubiquinol + Oxygen + 8 H+ <=> 2 Ubiquinone + 2 H2O + 8 H+ (R11335, EC 7.1.1.3). Catalysed by cytochrome o ubiquinol oxidase subunit II: cyoA (GJA_2301); cytochrome o ubiquinol oxidase subunit I: cyoB (GJA_2302).
* meso-2,6-Diaminoheptanedioate <=> UDP-N-acetylmuramoyl-L-alanyl-gamma-D-glutamyl-meso-2,6-diaminopimelate. ATP + UDP-N-acetylmuramoyl-L-alanyl-D-glutamate + meso-2,6-Diaminoheptanedioate <=> ADP + Orthophosphate + UDP-N-acetylmuramoyl-L-alanyl-gamma-D-glutamyl-meso-2,6-diaminopimelate (R02788, EC 6.3.2.13). Catalysed by UDP-N-acetylmuramoyl-L-alanyl-D-glutamate--2,6-diaminopimelate ligase: murE (GJA_4480).
* UDP-N-acetylmuramoyl-L-alanyl-gamma-D-glutamyl-meso-2,6-diaminopimelate <=> UDP-N-acetylmuramoyl-L-alanyl-D-glutamyl-6-carboxy-L-lysyl-D-alanyl-D-alanine. ATP + UDP-N-acetylmuramoyl-L-alanyl-gamma-D-glutamyl-meso-2,6-diaminopimelate + D-Alanyl-D-alanine <=> ADP + Orthophosphate + UDP-N-acetylmuramoyl-L-alanyl-D-glutamyl-6-carboxy-L-lysyl-D-alanyl-D-alanine (R04617, EC 6.3.2.10). Catalysed by UDP-N-acetylmuramoyl-tripeptide--D-alanyl-D-alanine ligase: murF (GJA_4479).
* UDP-N-acetylmuramoyl-L-alanyl-D-glutamyl-6-carboxy-L-lysyl-D-alanyl-D-alanine <=> Undecaprenyl-diphospho-N-acetylmuramoyl-L-alanyl-D-glutamyl-meso-2,6-diaminopimeloyl-D-alanyl-D-alanine. UDP-N-acetylmuramoyl-L-alanyl-D-glutamyl-6-carboxy-L-lysyl-D-alanyl-D-alanine + di-trans,poly-cis-Undecaprenyl phosphate <=> UMP + Undecaprenyl-diphospho-N-acetylmuramoyl-L-alanyl-D-glutamyl-meso-2,6-diaminopimeloyl-D-alanyl-D-alanine (R05630, EC 2.7.8.13). Catalysed by phospho-N-acetylmuramoyl-pentapeptide-transferase: mraY (GJA_4478).
* Undecaprenyl-diphospho-N-acetylmuramoyl-L-alanyl-D-glutamyl-meso-2,6-diaminopimeloyl-D-alanyl-D-alanine <=> Undecaprenyl-diphospho-N-acetylmuramoyl-(N-acetylglucosamine)-L-alanyl-D-glutamyl-meso-2,6-diaminopimeloyl-D-alanyl-D-alanine. Undecaprenyl-diphospho-N-acetylmuramoyl-L-alanyl-D-glutamyl-meso-2,6-diaminopimeloyl-D-alanyl-D-alanine + UDP-N-acetyl-alpha-D-glucosamine <=> Undecaprenyl-diphospho-N-acetylmuramoyl-(N-acetylglucosamine)-L-alanyl-D-glutamyl-meso-2,6-diaminopimeloyl-D-alanyl-D-alanine + UDP (R05032, EC 2.4.1.227). Catalysed by UDP-N-acetylglucosamine--N-acetylmuramyl-(pentapeptide) pyrophosphoryl-undecaprenol N-acetylglucosamine transferase: murG (GJA_4475).
* Sucrose <=> D-Fructose. Sucrose + Amylose <=> D-Fructose + Amylose (R01823, EC 2.4.1.4). Catalysed by amylosucrase: supH (GJA_338).
* alpha,alpha-Trehalose <=> D-Glucose. alpha,alpha-Trehalose + Orthophosphate <=> D-Glucose + beta-D-Glucose 1-phosphate (R02727, EC 2.4.1.64). Catalysed by alpha,alpha-trehalose phosphorylase: GJA_3387.
* Cellobiose <=> D-Glucose. Cellobiose + H2O <=> 2 D-Glucose (R00306, EC 3.2.1.21). Catalysed by beta-glucosidase: GJA_2138.
* Cellodextrin <=> Cellobiose. Cellodextrin + (n-2) H2O <=> (n-2) D-Glucose + Cellobiose (R02887, EC 3.2.1.21). Catalysed by beta-glucosidase: GJA_2138.
* beta-D-Glucoside <=> D-Glucose. beta-D-Glucoside + H2O <=> D-Glucose + ROH (R03527, EC 3.2.1.21). Catalysed by beta-glucosidase: GJA_2138.
* D-Glucuronolactone <=> D-Glucarate. D-Glucuronolactone + NAD+ + 2 H2O <=> D-Glucarate + NADH + H+ (R02957, EC 1.2.1.3). Catalysed by aldehyde dehydrogenase (NAD+): GJA_1858, ALDH3A2, GJA_2759, GJA_4413.
* Indole-3-acetaldehyde <=> Indole-3-acetate. Indole-3-acetaldehyde + NAD+ + H2O <=> Indole-3-acetate + NADH + H+ (R02678, EC 1.2.1.3). Catalysed by aldehyde dehydrogenase (NAD+): GJA_1858, ALDH3A2, GJA_2759, GJA_4413.
* (Indol-3-yl)acetamide <=> Indole-3-acetate. (Indol-3-yl)acetamide + H2O <=> Indole-3-acetate + Ammonia (R03096, EC 3.5.1.4). Catalysed by amidase: GJA_166.
* 3-Indoleacetonitrile <=> Indole-3-acetate. 3-Indoleacetonitrile + 2 H2O <=> Indole-3-acetate + Ammonia (R03093, EC 3.5.5.1). Catalysed by nitrilase: nitA.
* Phenylacetyl-CoA <=> Phenylacetic acid. Phenylacetyl-CoA + H2O <=> Phenylacetic acid + CoA (R09840, EC 3.1.2.-). Catalysed by acyl-CoA thioesterase: paaD (GJA_643).
* 3-Oxoadipyl-CoA <=> 3-Oxoadipate. Succinyl-CoA + 3-Oxoadipate <=> Succinate + 3-Oxoadipyl-CoA (R02990, EC 2.8.3.6). Catalysed by 3-oxoadipate CoA-transferase, alpha subunit: pcaI (GJA_271), pcaI (GJA_818); 3-oxoadipate CoA-transferase, beta subunit: pcaJ (GJA_272), pcaJ (GJA_819).
* L-Formylkynurenine <=> Formylanthranilate. L-Formylkynurenine + H2O <=> Formylanthranilate + L-Alanine (R03936, EC 3.7.1.3). Catalysed by kynureninase: kynU.
* Anthranilate <=> L-Kynurenine. L-Kynurenine + H2O <=> Anthranilate + L-Alanine (R00987, EC 3.7.1.3). Catalysed by kynureninase: kynU.
* 3-Hydroxyanthranilate <=> Cinnavalininate. 2 3-Hydroxyanthranilate + 4 Oxygen <=> Cinnavalininate + 2 Superoxide + 2 Hydrogen peroxide + 2 H+ (R02670, EC 1.11.1.6). Catalysed by catalase: GJA_1020, katB (GJA_2091), catA (GJA_2622), GJA_440, GJA_443, katA (GJA_4613).
* Nicotinate D-ribonucleotide <=> Nicotinate. Nicotinate D-ribonucleotide + Diphosphate + ADP + Orthophosphate <=> Nicotinate + 5-Phospho-alpha-D-ribose 1-diphosphate + ATP + H2O + H+ (R01724, EC 6.3.4.21). Catalysed by nicotinate phosphoribosyltransferase: pncB (GJA_4112).
* Nicotinate D-ribonucleotide <=> Deamino-NAD+. Deamino-NAD+ + H2O <=> AMP + Nicotinate D-ribonucleotide (R03004, EC 3.6.1.22). Catalysed by NAD+ diphosphatase: GJA_191.
* Nicotinate D-ribonucleotide <=> Nicotinate D-ribonucleoside. Nicotinate D-ribonucleotide + H2O <=> Nicotinate D-ribonucleoside + Orthophosphate (R03346, EC 3.1.3.5). Catalysed by 5'-nucleotidase: GJA_2150, GJA_4429; 5'/3'-nucleotidase: surE.
* Nicotinate D-ribonucleoside <=> Nicotinate. Nicotinate D-ribonucleoside + Orthophosphate <=> Nicotinate + alpha-D-Ribose 1-phosphate + H+ (R02295, EC 2.4.2.1). Catalysed by purine-nucleoside phosphorylase: xapA.
* NAD+ <=> NADP+. ATP + NAD+ <=> ADP + NADP+ (R00104, EC 2.7.1.23). Catalysed by NAD+ kinase: GJA_466.
* NAD+ <=> NADP+. NADPH + NAD+ + H+ <=> NADP+ + NADH + H+ (R13176, EC 7.1.1.1). Catalysed by proton-translocating NAD(P)+ transhydrogenase subunit alpha: GJA_366, GJA_367, GJA_5192; proton-translocating NAD(P)+ transhydrogenase subunit beta: GJA_368, pntB (GJA_5194).
* dGDP <=> dGTP. dGTP + Pyruvate <=> dGDP + Phosphoenolpyruvate (R01858, EC 2.7.1.40). Catalysed by pyruvate kinase: pyk.
* dGDP <=> dGMP. ATP + dGMP <=> ADP + dGDP (R02090, EC 2.7.4.8). Catalysed by guanylate kinase: gmk.
* dCDP <=> dCMP. ATP + dCMP <=> ADP + dCDP (R01665, EC 2.7.4.25). Catalysed by CMP/dCMP kinase: cmk.
* GDP-mannose <=> GDP-D-mannuronate. GDP-mannose + H2O + 2 NAD+ <=> GDP-D-mannuronate + 2 NADH + 2 H+ (R00880, EC 1.1.1.132). Catalysed by GDP-mannose 6-dehydrogenase: algD (GJA_3986).
* L-Alanine <=> D-Alanine (R00401, EC 5.1.1.1). Catalysed by alanine racemase: alr (GJA_2942), alr (GJA_3263).
* Formate <=> CO2. Formate + NAD+ <=> H+ + CO2 + NADH (R00519, EC 1.17.1.9). Catalysed by formate dehydrogenase major subunit: GJA_2075, GJA_2076, GJA_2085; formate dehydrogenase iron-sulfur subunit: fdxH (GJA_2077), fdxH (GJA_2084); formate dehydrogenase subunit gamma: GJA_2078, GJA_2083.
* Formate <=> Oxalate. Oxalate <=> Formate + CO2 (R00522, EC 4.1.1.2). Catalysed by oxalate decarboxylase: oxdD (GJA_4714).
* 4-Guanidinobutanamide <=> 4-Guanidinobutanoate. 4-Guanidinobutanamide + H2O <=> 4-Guanidinobutanoate + Ammonia (R03180, EC 3.5.1.4). Catalysed by amidase: GJA_166.
* 4-Guanidinobutanal <=> 4-Guanidinobutanoate. 4-Guanidinobutanal + NAD+ + H2O <=> 4-Guanidinobutanoate + NADH + H+ (R03177, EC 1.2.1.54). Catalysed by 4-guanidinobutyraldehyde dehydrogenase / NAD-dependent aldehyde dehydrogenase: GJA_494.
* Indole <=> L-Tryptophan. L-Serine + Indole <=> L-Tryptophan + H2O (R00674, EC 4.2.1.20). Catalysed by tryptophan synthase alpha chain: trpA; tryptophan synthase beta chain: trpB.
* D-Glucono-1,5-lactone <=> beta-D-Glucose. beta-D-Glucose + NAD+ <=> D-Glucono-1,5-lactone + NADH + H+ (R01520, EC 1.1.1.47). Catalysed by glucose 1-dehydrogenase: GJA_4225.
* D-Glucono-1,5-lactone <=> beta-D-Glucose. beta-D-Glucose + NADP+ <=> D-Glucono-1,5-lactone + NADPH + H+ (R01521, EC 1.1.1.47). Catalysed by glucose 1-dehydrogenase: GJA_4225.
* D-Gluconic acid <=> 6-Phospho-D-gluconate. ATP + D-Gluconic acid <=> ADP + 6-Phospho-D-gluconate (R01737, EC 2.7.1.12). Catalysed by gluconokinase: GJA_2905.
* O-Phospho-L-serine <=> L-Cysteine. O-Phospho-L-serine + Hydrogen sulfide <=> L-Cysteine + Orthophosphate (R07274, EC 2.5.1.47). Catalysed by cysteine synthase: cysK.
* Tryptamine <=> Indole-3-acetaldehyde. Tryptamine + H2O + Oxygen <=> Indole-3-acetaldehyde + Ammonia + Hydrogen peroxide (R02173, EC 1.4.3.4). Catalysed by monoamine oxidase: GJA_1708, GJA_3069.
* Thymine <=> Thymidine. Thymidine + Orthophosphate <=> Thymine + 2-Deoxy-D-ribose 1-phosphate (R01570, EC 2.4.2.2, 2.4.2.4). Catalysed by thymidine phosphorylase: deoA (GJA_4412); purine/pyrimidine-nucleoside phosphorylase: GJA_3912.
* Thymidine <=> dTMP. ATP + Thymidine <=> ADP + dTMP (R01567, EC 2.7.1.21). Catalysed by thymidine kinase: GJA_2054.
* dTTP <=> dTMP. dTTP + H2O <=> dTMP + Diphosphate (R11323, EC 3.6.1.-). Catalysed by nucleoside triphosphate pyrophosphatase: maf.
* dTMP <=> Thymine. dTMP + H2O <=> Thymine + 2-Deoxy-D-ribose 1-phosphate (R12956, EC 3.2.2.10). Catalysed by pyrimidine/purine-5'-nucleotide nucleosidase: GJA_2165.
* Thymidine <=> dTMP. dTMP + H2O <=> Thymidine + Orthophosphate (R01569, EC 3.1.3.5, 3.1.3.89). Catalysed by 5'-nucleotidase: GJA_2150, GJA_4429; 5'/3'-nucleotidase: surE; 5'-nucleotidase: GJA_1860.
* 7,8-Diaminononanoate <=> 8-Amino-7-(carboxyamino)nonanoate. 7,8-Diaminononanoate + CO2 <=> 8-Amino-7-(carboxyamino)nonanoate (R12933, EC 6.3.3.3). Catalysed by dethiobiotin synthetase: bioD.
* Pimeloyl-CoA <=> 6-Carboxyhex-2-enoyl-CoA. Pimeloyl-CoA + NAD+ <=> 6-Carboxyhex-2-enoyl-CoA + NADH + H+ (R05311, EC 1.3.1.62). Catalysed by pimeloyl-CoA dehydrogenase large subunit: GJA_2063; pimeloyl-CoA dehydrogenase small subunit: GJA_2064.
* 3-Hydroxypimeloyl-CoA <=> 3-Oxopimeloyl-CoA. 3-Hydroxypimeloyl-CoA + NAD+ <=> 3-Oxopimeloyl-CoA + NADH + H+ (R05305, EC 1.1.1.35). Catalysed by 3-hydroxyacyl-CoA dehydrogenase: GJA_2426, GJA_4835.
* 3-Oxopimeloyl-CoA <=> Glutaryl-CoA. 3-Oxopimeloyl-CoA + CoA <=> Glutaryl-CoA + Acetyl-CoA (R05586, EC 2.3.1.16). Catalysed by acetyl-CoA acyltransferase: GJA_2431, GJA_3575, GJA_4834.
* Biotin <=> Biotinyl-5'-AMP. ATP + Biotin <=> Diphosphate + Biotinyl-5'-AMP (R01074, EC 6.3.4.15). Catalysed by BirA family transcriptional regulator, biotin operon repressor / biotin---[acetyl-CoA-carboxylase] ligase: GJA_4645.
* Biotinyl-5'-AMP <=> Holo-[carboxylase]. Biotinyl-5'-AMP + Apo-[carboxylase] <=> AMP + Holo-[carboxylase] (R05145, EC 6.3.4.15). Catalysed by BirA family transcriptional regulator, biotin operon repressor / biotin---[acetyl-CoA-carboxylase] ligase: GJA_4645.
* Urea <=> HCO3-. Urea + 2 H2O <=> HCO3- + 2 Ammonia (R13420, EC 3.5.1.5). Catalysed by urease subunit alpha: ureC (GJA_2876); urease subunit beta: ureB (GJA_2877); urease subunit gamma: ureA (GJA_2878).
* HCO3- <=> CO2. HCO3- + H+ <=> CO2 + H2O (R10092, EC 4.2.1.1). Catalysed by carbonic anhydrase: GJA_473; carbonic anhydrase: GJA_834; carbonic anhydrase: GJA_1355.
* 4a-Hydroxytetrahydrobiopterin <=> Dihydrobiopterin. 4a-Hydroxytetrahydrobiopterin <=> Dihydrobiopterin + H2O (R04734, EC 4.2.1.96). Catalysed by 4a-hydroxytetrahydrobiopterin dehydratase: GJA_3899.
* Tetrahydrobiopterin <=> 7,8-Dihydrobiopterin. Tetrahydrobiopterin + NADP+ <=> 7,8-Dihydrobiopterin + NADPH + H+ (R11765, EC 1.5.1.3). Catalysed by dihydrofolate reductase: GJA_2217.
* O-Acetyl-L-serine <=> S-Sulfo-L-cysteine. O-Acetyl-L-serine + Thiosulfate <=> S-Sulfo-L-cysteine + Acetate (R03132, EC 2.5.1.144). Catalysed by S-sulfo-L-cysteine synthase (O-acetyl-L-serine-dependent): cysM (GJA_4072).
* Naringenin <=> Naringenin 7-O-beta-D-glucoside. Naringenin 7-O-beta-D-glucoside + H2O <=> Naringenin + beta-D-Glucose (R13081, EC 3.2.1.21). Catalysed by beta-glucosidase: GJA_2138.
* Tyramine <=> 4-Hydroxyphenylacetaldehyde. Tyramine + H2O + Oxygen <=> 4-Hydroxyphenylacetaldehyde + Ammonia + Hydrogen peroxide (R02382, EC 1.4.3.4). Catalysed by monoamine oxidase: GJA_1708, GJA_3069.
* (S)-4-Hydroxymandelonitrile <=> Dhurrin. Dhurrin + H2O <=> (S)-4-Hydroxymandelonitrile + beta-D-Glucose (R10035, EC 3.2.1.21). Catalysed by beta-glucosidase: GJA_2138.
* Reduced FMN <=> FMN. Reduced FMN + NADP+ <=> FMN + NADPH + H+ (R05706, EC 1.5.1.38). Catalysed by FMN reductase: emoB, GJA_5301.
* Reduced FMN <=> Prenylated FMNH2. Dimethylallyl phosphate + Reduced FMN <=> Prenylated FMNH2 + Orthophosphate (R11225, EC 2.5.1.129). Catalysed by flavin prenyltransferase: GJA_50.
* S-(Hydroxymethyl)glutathione <=> S-Formylglutathione. S-(Hydroxymethyl)glutathione + NAD+ <=> S-Formylglutathione + NADH + H+ (R06983, EC 1.1.1.284). Catalysed by S-(hydroxymethyl)glutathione dehydrogenase / alcohol dehydrogenase: GJA_4575.
* S-Formylglutathione <=> Formate. S-Formylglutathione + H2O <=> Formate + Glutathione (R00527, EC 3.1.2.12). Catalysed by S-formylglutathione hydrolase: fghA (GJA_1773).
* D-Galacturonate <=> D-Galactaro-1,5-lactone. D-Galacturonate + NAD+ <=> D-Galactaro-1,5-lactone + NADH + H+ (R10841, EC 1.1.1.203). Catalysed by uronate dehydrogenase: GJA_1432.
* Molybdoenzyme molybdenum cofactor <=> Cytidylyl molybdenum cofactor. Molybdoenzyme molybdenum cofactor + CTP <=> Cytidylyl molybdenum cofactor + Diphosphate (R11582, EC 2.7.7.76). Catalysed by molybdenum cofactor cytidylyltransferase: glmU (GJA_4702).
* Protodeoxyviolaceinic acid <=> Protoviolaceinic acid. Protodeoxyviolaceinic acid + NADH + H+ + Oxygen <=> Protoviolaceinic acid + NAD+ + H2O (R11158, EC 1.14.13.217). Catalysed by protodeoxyviolaceinate monooxygenase: vioD.
* Protoviolaceinic acid <=> Violaceinic acid. Protoviolaceinic acid + Oxygen + NADH + H+ <=> Violaceinic acid + NAD+ + H2O (R11373, EC 1.14.13.224). Catalysed by violacein synthase: vioC.
* Dopamine <=> 3,4-Dihydroxyphenylacetaldehyde. Dopamine + H2O + Oxygen <=> 3,4-Dihydroxyphenylacetaldehyde + Ammonia + Hydrogen peroxide (R04300, EC 1.4.3.4). Catalysed by monoamine oxidase: GJA_1708, GJA_3069.
* 3-Methoxytyramine <=> 3-Methoxy-4-hydroxyphenylacetaldehyde. 3-Methoxytyramine + H2O + Oxygen <=> 3-Methoxy-4-hydroxyphenylacetaldehyde + Hydrogen peroxide + Ammonia (R04890, EC 1.4.3.4). Catalysed by monoamine oxidase: GJA_1708, GJA_3069.
* 5-Oxoproline <=> L-Glutamate. ATP + 5-Oxoproline + 2 H2O <=> ADP + Orthophosphate + L-Glutamate (R00251, EC 3.5.2.9). Catalysed by 5-oxoprolinase (ATP-hydrolysing): GJA_2403.
* Propanoate <=> Propanoyl-CoA. ATP + Propanoate + CoA <=> AMP + Diphosphate + Propanoyl-CoA (R00925, EC 6.2.1.1). Catalysed by acetyl-CoA synthetase: acsA.
* Propanoate <=> Propanoyl phosphate. ATP + Propanoate <=> ADP + Propanoyl phosphate (R01353, EC 2.7.2.1). Catalysed by acetate kinase: ackA.
* D-Tagatose 6-phosphate <=> D-Tagatose 1,6-bisphosphate. D-Tagatose 6-phosphate + ATP <=> D-Tagatose 1,6-bisphosphate + ADP (R03236, EC 2.7.1.11). Catalysed by ATP-dependent phosphofructokinase / diphosphate-dependent phosphofructokinase: GJA_504.
* myo-Inositol 4-phosphate <=> myo-Inositol. myo-Inositol 4-phosphate + H2O <=> myo-Inositol + Orthophosphate (R01186, EC 3.1.3.25). Catalysed by myo-inositol-1(or 4)-monophosphatase: GJA_1373.
* 4-Aminobutyraldehyde <=> 4-Aminobutanoate. 4-Aminobutyraldehyde + NADP+ + H2O <=> 4-Aminobutanoate + NADPH + H+ (R01986, EC 1.2.1.3). Catalysed by aldehyde dehydrogenase (NAD+): GJA_1858, ALDH3A2, GJA_2759, GJA_4413.
* 4-Aminobutyraldehyde <=> 4-Aminobutanoate. 4-Aminobutyraldehyde + NAD+ + H2O <=> 4-Aminobutanoate + NADH + H+ (R02549, EC 1.2.1.3, 1.2.1.-). Catalysed by aldehyde dehydrogenase (NAD+): GJA_1858, ALDH3A2, GJA_2759, GJA_4413; 4-guanidinobutyraldehyde dehydrogenase / NAD-dependent aldehyde dehydrogenase: GJA_494.
* Putrescine <=> 4-Aminobutyraldehyde. Putrescine + Pyruvate <=> 4-Aminobutyraldehyde + L-Alanine (R08714, EC 2.6.1.113). Catalysed by putrescine---pyruvate transaminase: GJA_490.
* L-Noradrenaline <=> 3,4-Dihydroxymandelaldehyde. L-Noradrenaline + H2O + Oxygen <=> 3,4-Dihydroxymandelaldehyde + Ammonia + Hydrogen peroxide (R02532, EC 1.4.3.4). Catalysed by monoamine oxidase: GJA_1708, GJA_3069.
* 3,4-Dihydroxymandelaldehyde <=> L-Adrenaline. L-Adrenaline + H2O + Oxygen <=> 3,4-Dihydroxymandelaldehyde + Methylamine + Hydrogen peroxide (R02919, EC 1.4.3.4). Catalysed by monoamine oxidase: GJA_1708, GJA_3069.
* L-Metanephrine <=> 3-Methoxy-4-hydroxyphenylglycolaldehyde. L-Metanephrine + H2O + Oxygen <=> 3-Methoxy-4-hydroxyphenylglycolaldehyde + Hydrogen peroxide + Methylamine (R04894, EC 1.4.3.4). Catalysed by monoamine oxidase: GJA_1708, GJA_3069.
* 3,4-Dihydroxymandelaldehyde <=> 3,4-Dihydroxyphenylethyleneglycol. 3,4-Dihydroxyphenylethyleneglycol + NAD+ <=> 3,4-Dihydroxymandelaldehyde + NADH + H+ (R04880, EC 1.1.1.1). Catalysed by S-(hydroxymethyl)glutathione dehydrogenase / alcohol dehydrogenase: GJA_4575.
* L-Normetanephrine <=> 3-Methoxy-4-hydroxyphenylglycolaldehyde. L-Normetanephrine + H2O + Oxygen <=> 3-Methoxy-4-hydroxyphenylglycolaldehyde + Ammonia + Hydrogen peroxide (R04893, EC 1.4.3.4). Catalysed by monoamine oxidase: GJA_1708, GJA_3069.
* Creatinine <=> Creatine. Creatinine + H2O <=> Creatine (R01884, EC 3.5.2.10). Catalysed by creatinine amidohydrolase: GJA_5138.
* Creatinine <=> N-Methylhydantoin. Creatinine + H2O <=> N-Methylhydantoin + Ammonia (R02922, EC 3.5.4.21). Catalysed by cytosine/creatinine deaminase: codA.
* L-Glutamate 5-semialdehyde <=> L-Glutamate. L-Glutamate 5-semialdehyde + NAD+ + H2O <=> L-Glutamate + NADH + H+ (R00245, EC 1.2.1.88). Catalysed by RHH-type transcriptional regulator, proline utilization regulon repressor / proline dehydrogenase / delta 1-pyrroline-5-carboxylate dehydrogenase: putA.
* Lactose <=> alpha-D-Glucose + D-Galactose. Lactose + H2O <=> alpha-D-Glucose + D-Galactose (R01678, EC 3.2.1.23). Catalysed by beta-galactosidase: GJA_2345, GJA_582.
* sn-Glycerol 3-phosphate <=> Glycerone phosphate. sn-Glycerol 3-phosphate + NAD+ <=> Glycerone phosphate + NADH + H+ (R00842, EC 1.1.1.94). Catalysed by glycerol-3-phosphate dehydrogenase (NAD(P)+): GJA_5073.
* sn-Glycerol 3-phosphate <=> Glycerone phosphate. sn-Glycerol 3-phosphate + NADP+ <=> Glycerone phosphate + NADPH + H+ (R00844, EC 1.1.1.94). Catalysed by glycerol-3-phosphate dehydrogenase (NAD(P)+): GJA_5073.
* sn-Glycerol 3-phosphate <=> Glycerol. ATP + Glycerol <=> ADP + sn-Glycerol 3-phosphate (R00847, EC 2.7.1.30). Catalysed by glycerol kinase: glpK (GJA_2948).
* sn-Glycerol 3-phosphate <=> Glycerone phosphate. sn-Glycerol 3-phosphate + FAD <=> Glycerone phosphate + FADH2 (R00848, EC 1.1.5.3). Catalysed by glycerol-3-phosphate dehydrogenase: GJA_2955.
* sn-Glycerol 3-phosphate <=> 1-Acyl-sn-glycerol 3-phosphate. Acyl phosphate + sn-Glycerol 3-phosphate <=> 1-Acyl-sn-glycerol 3-phosphate + Orthophosphate (R12241, EC 2.3.1.275). Catalysed by acyl phosphate:glycerol-3-phosphate acyltransferase: GJA_866.
* 1-Organyl-2-lyso-sn-glycero-3-phosphocholine <=> 1-Radyl-2-acyl-sn-glycero-3-phosphocholine. 1-Radyl-2-acyl-sn-glycero-3-phosphocholine + H2O <=> 1-Organyl-2-lyso-sn-glycero-3-phosphocholine + Carboxylate (R07387, EC 3.1.1.4). Catalysed by phospholipase A1/A2: GJA_2450.
* 1,2-Diacyl-sn-glycerol <=> Phosphatidate. ATP + 1,2-Diacyl-sn-glycerol <=> ADP + Phosphatidate (R02240, EC 2.7.1.107). Catalysed by diacylglycerol kinase (ATP): GJA_1154.
* N-Acetyl-D-glucosamine 6-phosphate <=> D-Glucosamine 6-phosphate. N-Acetyl-D-glucosamine 6-phosphate + H2O <=> D-Glucosamine 6-phosphate + Acetate (R02059, EC 3.5.1.25). Catalysed by N-acetylglucosamine-6-phosphate deacetylase: nagA (GJA_4146).
* N-Acetyl-D-glucosamine 6-phosphate <=> N-Acetylmuramic acid 6-phosphate. (R)-Lactate + N-Acetyl-D-glucosamine 6-phosphate <=> N-Acetylmuramic acid 6-phosphate + H2O (R08555, EC 4.2.1.126). Catalysed by N-acetylmuramic acid 6-phosphate etherase: murQ (GJA_23).
* CDP-diacylglycerol <=> Phosphatidylglycerophosphate. CDP-diacylglycerol + sn-Glycerol 3-phosphate <=> CMP + Phosphatidylglycerophosphate (R01801, EC 2.7.8.5). Catalysed by CDP-diacylglycerol---glycerol-3-phosphate 3-phosphatidyltransferase: pgsA (GJA_1633).
* Cardiolipin <=> Phosphatidylglycerol. 2 Phosphatidylglycerol <=> Cardiolipin + Glycerol (R07390, EC 2.7.8.-). Catalysed by cardiolipin synthase A/B: GJA_3762, GJA_4839.
* Cardiolipin <=> Phosphatidylglycerol. Phosphatidylglycerol + Phosphatidylethanolamine <=> Cardiolipin + Ethanolamine (R11062, EC 2.7.8.-). Catalysed by cardiolipin synthase C: GJA_1527.
* D-Glucose 6-phosphate <=> D-Glucose. ATP + D-Glucose <=> ADP + D-Glucose 6-phosphate (R00299, EC 2.7.1.2). Catalysed by glucokinase: glk.
* D-Glucose 6-phosphate <=> D-Fructose 6-phosphate (R00771, EC 5.3.1.9). Catalysed by glucose-6-phosphate isomerase: GPI.
* Lactosylceramide <=> Glucosylceramide. Lactosylceramide + H2O <=> Glucosylceramide + D-Galactose (R03355, EC 3.2.1.23). Catalysed by beta-galactosidase: GJA_2345, GJA_582.
* Glutathione <=> Cys-Gly. Glutathione + H2O <=> Cys-Gly + L-Glutamate (R00494, EC 3.4.19.13). Catalysed by gamma-glutamyltranspeptidase / glutathione hydrolase: ggt (GJA_4021), ggt (GJA_899).
* Cys-Gly <=> Glycine + L-Cysteine. Cys-Gly + H2O <=> L-Cysteine + Glycine (R00899, EC 3.4.11.1, 3.4.11.2). Catalysed by leucyl aminopeptidase: pepA (GJA_3937); aminopeptidase N: pepN (GJA_989).
* Glutathione <=> (5-L-Glutamyl)-L-amino acid. Glutathione + L-Amino acid <=> Cys-Gly + (5-L-Glutamyl)-L-amino acid (R01262, EC 2.3.2.2). Catalysed by gamma-glutamyltranspeptidase / glutathione hydrolase: ggt.
* Glutathione <=> R-S-Glutathione. RX + Glutathione <=> Halide + R-S-Glutathione (R03522, EC 2.5.1.18). Catalysed by glutathione S-transferase: GJA_300, GJA_3289, GJA_358, GJA_4337, GJA_5028.
* R-S-Glutathione <=> R-S-Cysteinylglycine. R-S-Glutathione + H2O <=> R-S-Cysteinylglycine + L-Glutamate (R03916, EC 2.3.2.2). Catalysed by gamma-glutamyltranspeptidase / glutathione hydrolase: ggt.
* R-S-Cysteinylglycine <=> S-Substituted L-cysteine. R-S-Cysteinylglycine + H2O <=> S-Substituted L-cysteine + Glycine (R04951, EC 3.4.11.1, 3.4.11.2). Catalysed by leucyl aminopeptidase: pepA; aminopeptidase N: pepN.
* Glutathione <=> 5-Oxoproline + Cys-Gly. Glutathione <=> Cys-Gly + 5-Oxoproline (R11861, EC 4.3.2.7). Catalysed by glutathione-specific gamma-glutamylcyclotransferase: GJA_3385.
* Glutathione disulfide <=> Glutathione. Hydrogen peroxide + 2 Glutathione <=> Glutathione disulfide + 2 H2O (R00274, EC 1.11.1.9). Catalysed by glutathione peroxidase: GJA_4546, GJA_5243.
* Glutathione disulfide <=> Glutathione. 2 Glutathione + ROOH <=> Glutathione disulfide + H2O + ROH (R12578, EC 1.11.1.27). Catalysed by glutaredoxin/glutathione-dependent peroxiredoxin: PRXIID (GJA_4469).
* L-Fucose <=> L-Fucono-1,5-lactone. L-Fucose + NAD+ <=> L-Fucono-1,5-lactone + NADH + H+ (R08926, EC 1.1.1.122). Catalysed by D-threo-aldose 1-dehydrogenase: GJA_3273.
* Nitroalkane <=> Nitrite. Ethylnitronate + Oxygen + Reduced FMN <=> Acetaldehyde + Nitrite + FMN + H2O (R00025, EC 1.13.12.16). Catalysed by nitronate monooxygenase: GJA_3915, GJA_5227, 2-npdl (GJA_5276), GJA_897.
